# Cardiolipin Biosynthesis CL(11:0/11:0/12:0/15:0) (PW184146)

Organism: Homo sapiens
Category: Metabolic

## Description
Cardiolipin (CL) is an important component of the inner mitochondrial membrane where it constitutes about 20% of the total lipid composition. It is essential for the optimal function of numerous enzymes that are involved in mitochondrial energy metabolism (Wikipedia). Cardiolipin biosynthesis occurs mainly in the mitochondria, but there also exists an alternative synthesis route for CDP-diacylglycerol that takes place in the endoplasmic reticulum. This second route may supplement this pathway. All membrane-localized enzymes are coloured dark green in the image. First, dihydroxyacetone phosphate (or glycerone phosphate) from glycolysis is used by the cytosolic enzyme glycerol-3-phosphate dehydrogenase [NAD(+)] to synthesize sn-glycerol 3-phosphate. Second, the mitochondrial outer membrane enzyme glycerol-3-phosphate acyltransferase esterifies an acyl-group to the sn-1 position of sn-glycerol 3-phosphate to form 1-acyl-sn-glycerol 3-phosphate (lysophosphatidic acid or LPA). Third, the enzyme 1-acyl-sn-glycerol-3-phosphate acyltransferase converts LPA into phosphatidic acid (PA or 1,2-diacyl-sn-glycerol 3-phosphate) by esterifying an acyl-group to the sn-2 position of the glycerol backbone. PA is then transferred to the inner mitochondrial membrane to continue cardiolipin synthesis. Fourth, magnesium-dependent phosphatidate cytidylyltransferase catalyzes the conversion of PA into CDP-diacylglycerol. Fifth, CDP-diacylglycerol--glycerol-3-phosphate 3-phosphatidyltransferase synthesizes phosphatidylglycerophosphate (PGP). Sixth, phosphatidylglycerophosphatase and protein-tyrosine phosphatase dephosphorylates PGP to form phosphatidylglycerol (PG). Last, cardiolipin synthase catalyzes the synthesis of cardiolipin by transferring a phosphatidyl group from a second CDP-diacylglycerol to PG. It requires a divalent metal cation cofactor.

## Reactions among these elements
1. Dihydroxyacetone phosphate + NADH => Glycerol 3-phosphate + NAD; enzyme: Glycerol-3-phosphate dehydrogenase [NAD(+)], cytoplasmic (GPD1)

## Proteins
Glycerol-3-phosphate dehydrogenase [NAD(+)], cytoplasmic (GPD1, P21695); 1-Acyl-sn-glycerol-3-phosphate acyltransferase epsilon (AGPAT5, Q9NUQ2); Phosphatidate cytidylyltransferase 2 (CDS2, O95674); CDP-diacylglycerol--glycerol-3-phosphate 3-phosphatidyltransferase, mitochondrial (PGS1, Q32NB8); Phosphatidylglycerophosphatase and protein-tyrosine phosphatase 1 (PTPMT1, Q8WUK0); Cardiolipin synthase (CRLS1, Q9UJA2); Glycerol-3-phosphate acyltransferase

## Genes in the diagram
GPAM

## Metabolites
CDP-DG(12:0/15:0); Coenzyme A; Cytidine monophosphate; Cytidine triphosphate; Dihydroxyacetone phosphate; Glycerol 3-phosphate; Hydrogen Ion; NAD; NADH; PG(16:0/16:0); Phosphate; Pyrophosphate; Undecanoyl-CoA; Water

## References
PMID 16678169, PMID 21173190, PMID 22409430, PMID 18238778, PMID 16460752